One subsystem of AGORA2 Helicobacter pylori GAM244Ai, a genome-scale metabolic model of Helicobacter pylori GAM244Ai, version 2.01: 3 reactions and 3 genes.
Reactions are grouped by the subsystem they have in other AGORA2 strains.

1. CMP-N-acetylneuraminate:alpha-N-acetylneuraminyl-2,3-beta-D-galactoside alpha-2,8-N-acetylneuraminyltransferase
   CMP-N-acetyl-beta-neuraminate(2-) + alpha-N-acetylneuraminosyl-(2->3)-beta-D-galactosyl-(1->4)-beta-D-glucosylceramide(1-) <=> CMP + GD3 + proton  (cytoplasm)
   Genes: HMPREF1407_RS07135

2. CMP-N-acetylneuraminate:alpha-N-acetylneuraminyl-2,3-beta-D-galactoside alpha-2,8-N-acetylneuraminyltransferase
   alpha-N-Acetylneuraminyl-2,3-beta-D-galactosyl-R + CMP-N-acetyl-beta-neuraminate(2-) <=> alpha-N-Acetylneuraminyl-2,8-alpha-N-acetylneuraminyl-2,3-beta-D- galactosyl-R + CMP + proton  (cytoplasm)
   Genes: HMPREF1407_RS07135

3. UDP-alpha-D-galactose:D-galactosyl-(1->4)-beta-D-glucosyl-R 3-beta-galactosyltransferase
   D-Galactosyl-1,4-beta-D-glucosyl-R + UDP-D-galactose(2-) <=> D-Galactosyl-1,3-beta-D-galactosyl-1,4-beta-D-glucosyl-R + proton + UDP  (cytoplasm)
   Genes: HMPREF1407_RS00985 or WP_001944066.1

Genes: HMPREF1407_RS07135, HMPREF1407_RS00985, WP_001944066.1

Subsystem: N-glycan degradation